AGORA2 Helicobacter pylori Hp H 43: Fatty acid oxidation
Organism: Helicobacter pylori Hp H 43
8 reactions and 5 genes.
Reactions are grouped by the subsystem they have in other AGORA2 strains.

- Acetyl-CoA + Butanoyl-CoA <=> 3-Oxohexanoyl-CoA + CoA in the cytoplasm. acetyl-CoA C-acyltransferase (butanoyl-CoA) (r) (EC 2.3.1.16), encoded by AYS17_RS03490 or WP_001006966.1 or AYS17_RS03490.
- Acetyl-CoA + Hexanoyl-CoA (n-C6:0CoA) <=> 3-Oxooctanoyl-CoA + CoA in the cytoplasm. acetyl-CoA C-acyltransferase (hexanoyl-CoA) (r) (EC 2.3.1.16), encoded by AYS17_RS03490.
- Acetyl-CoA + Octanoyl-CoA (n-C8:0CoA) <=> 3-Oxodecanoyl-CoA + CoA in the cytoplasm. acetyl-CoA C-acyltransferase (octanoyl-CoA) (r) (EC 2.3.1.16), encoded by AYS17_RS03490.
- Acetyl-CoA + Decanoyl-CoA (n-C10:0CoA) <=> 3-Oxododecanoyl-CoA + CoA in the cytoplasm. acetyl-CoA C-acyltransferase (decanoyl-CoA) (r) (EC 2.3.1.16), encoded by AYS17_RS03490.
- Acetyl-CoA + Dodecanoyl-CoA (n-C12:0CoA) <=> 3-Oxotetradecanoyl-CoA + CoA in the cytoplasm. acetyl-CoA C-acyltransferase (dodecanoyl-CoA) (r) (EC 2.3.1.16), encoded by AYS17_RS03490.
- Acetyl-CoA + Tetradecanoyl-CoA (n-C14:0CoA) <=> 3-oxopalmitoyl-CoA(4-) + CoA in the cytoplasm. acetyl-CoA C-acyltransferase (tetradecanoyl-CoA) (r) (EC 2.3.1.16), encoded by AYS17_RS03490.
- H2O + O-Acylcarnitine <=> R total + L-Carnitine + H+ in the cytoplasm. O-Acylcarnitine acylhydrolase, encoded by WP_000542202.1.
- acyl carrier protein + Acetyl-CoA <=> Acetyl-ACP + CoA in the cytoplasm. Acetyl Coenzyme A Acp Transacylase (EC 2.3.1.38), encoded by AYS17_RS02850 and AYS17_RS00835.